Path2Models BMID000000142430: Porphyrin and chlorophyll metabolism
Organism: Helicobacter pylori OK310
12 reactions and 13 genes.
The model assigns no subsystems; reactions are grouped by the KEGG pathway of their KEGG reaction, so a group may be only a fragment of its pathway. Arrows are two-way because the pipeline did not curate directions.

1. protoheme ferro-lyase (protoporphyrin-forming), EC 4.99.1.1
   2 H(+) + heme b ⇌ Fe(2+) + Protoporphyrin  (intracellular)
   Genes: HPOK310_0937 or HPOK310_0976

2. Fe(II):oxygen oxidoreductase, EC 1.16.3.1
   4 H(+) + 4 Fe(2+) + dioxygen ⇌ 4 Fe(3+) + 2 H2O  (intracellular)
   Genes: HPOK310_0647

3. Uroporphyrinogen-III carboxy-lyase, EC 4.1.1.37
   4 H(+) + uroporphyrinogen III(8-) ⇌ 4 CO(2) + coproporphyrinogen III(4-)  (intracellular)
   Genes: HPOK310_0732

4. coproporphyrinogen-III:S-adenosyl-L-methionine oxidoreductase(decarboxylating), EC 1.3.99.22
   2 CO(2) + 2 5'-deoxyadenosine + protoporphyrinogen(2-) + 2 L-methionine zwitterion ⇌ 2 S-adenosyl-L-methionine + coproporphyrinogen III(4-)  (intracellular)
   Genes: HPOK310_0659 or HPOK310_1119

5. Coproporphyrinogen:oxygen oxidoreductase(decarboxylating), EC 1.3.3.3
   2 H(+) + dioxygen + coproporphyrinogen III(4-) ⇌ 2 CO(2) + 2 H2O + protoporphyrinogen(2-)  (intracellular)
   Genes: HPOK310_0659 or HPOK310_1119

6. Uroporphyrinogen I carboxy-lyase, EC 4.1.1.37
   4 H(+) + uroporphyrinogen I ⇌ 4 CO(2) + coproporphyrinogen I  (intracellular)
   Genes: HPOK310_0732

7. Hydroxymethylbilane hydro-lyase(cyclizing), EC 4.2.1.75
   H2O + uroporphyrinogen III(8-) ⇌ preuroporphyrinogen(8-)  (intracellular)
   Genes: HPOK310_1117

8. porphobilinogen:(4-[2-carboxyethyl]-3-[carboxymethyl]pyrrol-2-yl)methyltransferase (hydrolysing), EC 2.5.1.61, 4.2.1.24, 4.3.1.8
   H2O + 4 porphobilinogen(1-) ⇌ 4 NH4(+) + preuroporphyrinogen(8-)  (intracellular)
   Genes: HPOK310_0242

9. 5-aminolevulinate hydro-lyase (adding 5-aminolevulinate and cyclizing; porphobilinogen-forming), EC 4.2.1.24
   H(+) + 2 H2O + porphobilinogen(1-) ⇌ 2 5-aminolevulinate  (intracellular)
   Genes: HPOK310_0169

10. (S)-4-Amino-5-oxopentanoate 4,5-aminomutase, EC 5.4.3.8
   5-aminolevulinate ⇌ (S)-4-amino-5-oxopentanoic acid zwitterion  (intracellular)
   Genes: HPOK310_0312

11. L-glutamate-semialdehyde: NADP+ oxidoreductase(L-glutamyl-tRNA(Glu)-forming), EC 1.2.1.70
   H(+) + NADPH + L-glutamyl-tRNA(Glu) ⇌ (S)-4-amino-5-oxopentanoic acid zwitterion + NADP(+) + tRNA(Glu)  (intracellular)
   Genes: HPOK310_0244

12. L-glutamate:tRNA(Glu) ligase (AMP-forming), EC 6.1.1.17, 6.1.1.24
   ATP + L-glutamate + tRNA(Glu) ⇌ diphosphate(3-) + AMP + L-glutamyl-tRNA(Glu)  (intracellular)
   Genes: HPOK310_0457 or HPOK310_0637

Genes: HPOK310_0659, HPOK310_1119, HPOK310_0937, HPOK310_0976, HPOK310_0647, HPOK310_0732, HPOK310_1117, HPOK310_0242, HPOK310_0169, HPOK310_0312, HPOK310_0244, HPOK310_0457, HPOK310_0637